AGORA 1.03 Eggerthella sp. YY7918: Fructose and mannose metabolism
Organism: Eggerthella sp. YY7918
4 reactions and 4 genes.

reaction | equation | compartment | EC | gene rule | PMID
FBA2: D-Fructose 1-Phosphate D-Glyceraldehyde-3-Phosphate-Lyase | D-Fructose 1-phosphate <-> Dihydroxyacetone phosphate + D-Glyceraldehyde | cytosol | 4.1.2.13 | 502558.6.peg.1094 | -
RMPA: Rhamnulose-1-phosphate aldolase | L-Rhamnulose 1-phosphate <-> Dihydroxyacetone phosphate + (S)-lactaldehyde | cytosol | 4.1.2.19 | 502558.6.peg.990 | -
GMAND: GDP-D-Mannose Dehydratase | GDP-alpha-D-mannose(2-) -> GDP-4-dehydro-6-deoxy-alpha-D-mannose(2-) + H2O | cytosol | 4.2.1.47 | 502558.6.peg.666 | -
GFUCS: GDP-L-Fucose Synthase | GDP-4-dehydro-6-deoxy-alpha-D-mannose(2-) + H+ + NADPH -> GDP-L-fucose(2-) + NADP+ | cytosol | 1.1.1.271 | 502558.6.peg.668 | -